Path2Models BMID000000141517: Methane metabolism
Organism: Francisella tularensis subsp. novicida (strain U112)
28 reactions and 33 genes.
The model assigns no subsystems; reactions are grouped by the KEGG pathway of their KEGG reaction, so a group may be only a fragment of its pathway. Arrows are two-way because the pipeline did not curate directions.

1. D-fructose-1,6-bisphosphate D-glyceraldehyde-3-phosphate-lyase (glycerone-phosphate-forming) (MNXR2184_i), EC 4.1.2.13
   D-fructofuranose 1,6-bisphosphate(4-) ⇌ D-glyceraldehyde 3-phosphate + glycerone phosphate  (intracellular)
   Genes: FTN_1329 or MetaCyc_GC4M_1328_MONOMER
   KEGG R01068, R01070

2. D-Fructose-1,6-bisphosphate 1-phosphohydrolase (MNXR39683_i), EC 3.1.3.11
   H2O + D-fructofuranose 1,6-bisphosphate(4-) ⇌ beta-D-fructofuranose 6-phosphate(2-) + phosphate  (intracellular)
   Genes: FTN_0298 or MetaCyc_GC4M_298_MONOMER
   KEGG R00762, R04780

3. ATP:D-fructose-6-phosphate 1-phosphotransferase (MNXR39694_i), EC 2.7.1.11
   H(+) + D-fructofuranose 1,6-bisphosphate(4-) + ADP ⇌ ATP + beta-D-fructofuranose 6-phosphate(2-)  (intracellular)
   Genes: FTN_0298
   KEGG R00756, R04779

4. 3-Phosphoserine:2-oxoglutarate aminotransferase (MNXR32268_i), EC 2.6.1.52
   2-oxoglutarate + O-phospho-L-serine ⇌ 3-phospho-hydroxypyruvate + L-glutamate  (intracellular)
   Genes: FTN_0955 or MetaCyc_GC4M_954_MONOMER
   KEGG R04173

5. 3-Phospho-D-glycerate:NAD+ 2-oxidoreductase (MNXR4184_i), EC 1.1.1.95
   H(+) + NADH(2-) + 3-phospho-hydroxypyruvate ⇌ 3-phospho-D-glycerate + NAD(+)  (intracellular)
   Genes: MetaCyc_GC4M_1248_MONOMER
   KEGG R01513

6. 2-Phospho-D-glycerate 2,3-phosphomutase (MNXR4195_i), EC 5.4.2.1, 5.4.2.4
   3-phospho-D-glycerate ⇌ 2-phospho-D-glycerate  (intracellular)
   Genes: FTN_0648 or MetaCyc_GC4M_647_MONOMER
   KEGG R01518

7. 2-phospho-D-glycerate hydro-lyase (phosphoenolpyruvate-forming) (MNXR1898_i), EC 4.2.1.11
   H2O + phosphoenolpyruvate ⇌ 2-phospho-D-glycerate  (intracellular)
   Genes: FTN_0621 or MetaCyc_GC4M_620_MONOMER
   KEGG R00658

8. ATP:(R)-glycerate 2-phosphotransferase (MNXR2757_i), EC 2.7.1.165, 2.7.1.31
   H(+) + 2-phospho-D-glycerate + ADP ⇌ D-glycerate + ATP  (intracellular)
   Genes: MetaCyc_GC4M_673_MONOMER
   KEGG R08572

9. (S)-malate:NAD+ oxidoreductase (MNXR3464_i), EC 1.1.1.299, 1.1.1.37, 1.1.1.38
   H(+) + NADH(2-) + oxaloacetate ⇌ NAD(+) + (S)-malate  (intracellular)
   Genes: FTN_0980
   KEGG R00342

10. (S)-Malate:CoA ligase (ADP-forming) (MNXR9750_i), EC 6.2.1.9
   CoA + ATP + (S)-malate ⇌ (S)-malyl-CoA + ADP + phosphate  (intracellular)
   Genes: MetaCyc_GC4M_592_MONOMER
   KEGG R01256

11. (3S)-3-carboxy-3-hydroxypropanoyl-CoA glyoxylate-lyase (acetyl-CoA-forming) (MNXR7109_i), EC 4.1.3.24
   acetyl-CoA(4-) + glyoxylate ⇌ (S)-malyl-CoA  (intracellular)
   KEGG R00473

12. Formate:NAD+ oxidoreductase (MNXR2200_i), EC 1.2.1.2
   formate + NAD(+) ⇌ NADH(2-) + CO(2)  (intracellular)
   Genes: FTN_1719
   KEGG R00519

13. pyruvate:ferredoxin 2-oxidoreductase (CoA-acetylating) (MNXR56605_i), EC 1.2.7.-, 1.2.7.1
   H(+) + CO(2) + reduced ferredoxin + acetyl-CoA(4-) ⇌ CoA + oxidized ferredoxin + pyruvate  (intracellular)
   Genes: FTN_1492 or FTN_1493 or FTN_1494
   KEGG R01196

14. ATP:pyruvate,water phosphotransferase (MNXR4414_i), EC 2.7.9.2
   H2O + pyruvate + ATP ⇌ 2 H(+) + AMP + phosphoenolpyruvate + phosphate  (intracellular)
   Genes: FTN_1330 or MetaCyc_GC4M_64_MONOMER
   KEGG R00199

15. phosphate:oxaloacetate carboxy-lyase (adding phosphate;phosphoenolpyruvate-forming) (MNXR4381_i), EC 4.1.1.31
   H(+) + oxaloacetate + phosphate ⇌ CO(2) + H2O + phosphoenolpyruvate  (intracellular)
   Genes: FTN_0540
   KEGG R00345

16. formate:NADP+ oxidoreductase (MNXR6148_i), EC 1.2.1.2, 1.2.1.43
   formate + NADP(+) ⇌ CO(2) + NADPH  (intracellular)
   Genes: FTN_1719
   KEGG R00134

17. S-(hydroxymethyl)glutathione dehydrogenase (MNXR2062_i), EC 1.-.-.-, 1.1.1.284
   H(+) + NADH(2-) + S-formylglutathionate(1-) ⇌ S-(hydroxymethyl)glutathione(1-) + NAD(+)  (intracellular)
   Genes: FTN_0409
   KEGG R06983

18. S-(hydroxymethyl)glutathione synthase (MNXR2064_i), EC 4.4.1.22
   formaldehyde + glutathione ⇌ S-(hydroxymethyl)glutathione(1-)  (intracellular)
   KEGG R06982

19. methanol:NAD+ oxidoreductase (MNXR640_i), EC 1.1.1.244
   H(+) + NADH(2-) + formaldehyde ⇌ methanol + NAD(+)  (intracellular)
   Genes: FTN_0633
   KEGG R00605

20. Methanol:oxygen oxidereductase (MNXR10335_i), EC 1.1.3.13
   hydrogen peroxide + formaldehyde ⇌ methanol + dioxygen  (intracellular)
   Genes: FTN_0633
   KEGG R00608

21. methanol:ferricytochrome-c oxidoreductase (MNXR14745_i), EC 1.1.2.7
   2 H(+) + 2 ferrocytochrome c + formaldehyde ⇌ methanol + 2 ferricytochrome c  (intracellular)
   Genes: FTN_0633
   KEGG R01146

22. O-phospho-L-serine phosphohydrolase (MNXR4486_i), EC 3.1.3.2, 3.1.3.26, 3.1.3.3, 3.1.3.8
   H2O + O-phospho-L-serine ⇌ L-serine + phosphate  (intracellular)
   Genes: FTN_0742 or MetaCyc_GC4M_741_MONOMER
   KEGG R00582

23. 5,10-Methylenetetrahydrofolate:glycine hydroxymethyltransferase (MNXR2619_i), EC 2.1.2.1
   (6R)-5,10-methylenetetrahydrofolate + H2O + glycine ⇌ L-serine + (6S)-5,6,7,8-tetrahydrofolate  (intracellular)
   Genes: FTN_1259 or FTN_0505 or MetaCyc_GC4M_1258_MONOMER
   KEGG R00945

24. 5,10-methylenetetrahydromethanopterin:glycine hydroxymethyltransferase (MNXR18595_i), EC 2.1.2.-, 2.1.2.1
   H2O + glycine + 5,10-methylenetetrahydromethanopterin(3-) ⇌ L-serine + 5,6,7,8-tetrahydromethanopterin(3-)  (intracellular)
   Genes: FTN_1259
   KEGG R09099

25. L-Serine:glyoxylate aminotransferase (MNXR5465_i), EC 2.6.1.45
   L-serine + glyoxylate ⇌ glycine + 3-hydroxypyruvate  (intracellular)
   Genes: FTN_1259
   KEGG R00588

26. acetyl-CoA:phosphate acetyltransferase (MNXR4502_i), EC 2.3.1.8
   CoA + acetyl phosphate(2-) ⇌ acetyl-CoA(4-) + phosphate  (intracellular)
   Genes: FTN_0126 or MetaCyc_GC4M_126_MONOMER
   KEGG R00230

27. Acetate:CoA ligase (AMP-forming) (MNXR453_i), EC 6.2.1.1
   diphosphate(3-) + AMP + acetyl-CoA(4-) ⇌ CoA + acetate + ATP  (intracellular)
   Genes: FTN_0730
   KEGG R00235

28. ATP:acetate phosphotransferase (MNXR390_i), EC 2.7.2.1, 2.7.2.15
   acetyl phosphate(2-) + ADP ⇌ acetate + ATP  (intracellular)
   Genes: FTN_0125 or MetaCyc_GC4M_125_MONOMER
   KEGG R00315

Genes: FTN_1329, MetaCyc_GC4M_1328_MONOMER, FTN_0621, MetaCyc_GC4M_620_MONOMER, FTN_0648, MetaCyc_GC4M_647_MONOMER, FTN_0298, MetaCyc_GC4M_298_MONOMER, FTN_0730, FTN_0980, FTN_0955, MetaCyc_GC4M_954_MONOMER, FTN_0742, MetaCyc_GC4M_741_MONOMER, FTN_1259, FTN_0505, MetaCyc_GC4M_1258_MONOMER, FTN_0126, MetaCyc_GC4M_126_MONOMER, FTN_0125, MetaCyc_GC4M_125_MONOMER, FTN_1719, FTN_0409, FTN_0633, FTN_1492, FTN_1493, FTN_1494, FTN_0540, FTN_1330, MetaCyc_GC4M_64_MONOMER, MetaCyc_GC4M_673_MONOMER, MetaCyc_GC4M_592_MONOMER, MetaCyc_GC4M_1248_MONOMER